Alanine and aspartate metabolism in Staphylococcus aureus subsp aureus CIG1835
Subsystem of AGORA2 Staphylococcus aureus subsp aureus CIG1835, a genome-scale metabolic model of Staphylococcus aureus subsp aureus CIG1835, version 2.01. It holds 8 reactions and 8 genes.

1. L-alanine dehydrogenase, EC 1.4.1.1
   L-alanine + H2O + NAD+ → H+ + NADH + Ammonium + Pyruvate  (cytosol)
   Genes: 931441.3.1699.peg or 931441.3.2019.peg

2. Alanine Racemase, EC 5.1.1.1
   L-alanine ⇌ D-alanine  (cytosol)
   Genes: 931441.3.2381.peg

3. D-alanine--D-alanine ligase (EC 6.3.2.4)
   2 D-alanine + ATP → ADP + D-Alanyl-D-alanine + H+ + phosphate  (cytosol)

4. Argininosuccinate Lyase, EC 4.3.2.1
   N(omega)-(L-Arginino)succinate ⇌ L-arginine + Fumarate  (cytosol)
   Genes: 931441.3.1042_26.peg or 931441.3.2245_25.peg

5. Argininosuccinate Synthase, EC 6.3.4.5
   L-aspartate + ATP + L-citrulline → AMP + N(omega)-(L-Arginino)succinate + H+ + Diphosphate  (cytosol)
   Genes: 931441.3.1043_23.peg

6. Asparagine Synthase (Glutamine-Hydrolysing), EC 6.3.5.4
   L-aspartate + ATP + L-glutamine + H2O → AMP + L-asparagine + L-glutamate + H+ + Diphosphate  (cytosol)

7. L-Asparagine Amidohydrolase / Cyanoamino Acid Metabolism / Nitrogen Metabolism Ec:3.5.1.1 Ec:3.5.1.38
   L-asparagine + H2O → L-aspartate + Ammonium  (cytosol)
   Genes: 931441.3.1737_15.peg

8. Aspartate Transaminase, EC 2.6.1.1
   2-Oxoglutarate + L-aspartate ⇌ L-glutamate + Oxaloacetate  (cytosol)
   Genes: 931441.3.2274.peg